Path2Models BMID000000140559: Insect hormone biosynthesis
Organism: Gordonia bronchialis (strain ATCC 25592 / DSM 43247 / JCM 3198 / NCTC 10667)
1 reaction.
The model assigns no subsystems; reactions are grouped by the KEGG pathway of their KEGG reaction, so a group may be only a fragment of its pathway. Arrows are two-way because the pipeline did not curate directions.

- H(+) + (2E,6E)-farnesal + NADPH <=> (2E,6E)-farnesol + NADP(+) in the intracellular. 2-trans,6-trans-farnesol:NADP+ 1-oxidoreductase (EC 1.1.1.216), no gene assigned.